Pathway: beta-Lactam resistance - Methylorubrum extorquens AM1
KEGG pathway mea01501
Organism: Methylorubrum extorquens AM1 (Prokaryotes > Bacteria > Alphaproteobacteria > Methylorubrum)
Genes are placed on KEGG's reference pathway by orthology. The organism may not use every step.
Class: Human Diseases > Drug resistance: antimicrobial

The beta-lactam antibiotics are the most widely used group of antibiotics, which exert their effect by interfering with the structural crosslinking of peptidoglycans in bacterial cell walls. Over the past decades, a rapid increase in the number of beta-lactam-resistant clinical isolates is observed. Bacterial resistance to beta-lactam antibiotics can be achieved by any of the following strategies: producing inactivating enzymes called beta-lactamases, altering the beta-lactam targets of penicillin-binding proteins (PBPs), reducing transport of beta-lactams into the periplasmic space via changes in porins, and using the mechanisms for exclusion of beta-lactams by way of efflux pumps. Resistance may result from intrinsic properties of organisms, through gene mutations, and through plasmid- and transposon-specified genes.

[Interactions and regulation (reference wiring, genes placed by orthology)]
- ampC inhibits beta-Lactam antibiotics.
- beta-Lactam antibiotics inhibits pbpC group (pbpC, Mex_1p0533 [mrcA], Mex_1p0699 [mrcA], Mex_1p1030 [mrcA], Mex_1p3919 [mrcA], Mex_2p0594 [mrcA]), ftsI and the complex of acrF group (acrF, ragC, Mex_1p0312 [acrB], Mex_1p2762 [acrB], Mex_1p3542 [acrB], Mex_1p4202 [acrB], Mex_1p4300 [acrB]) + acrA group (acrA, ragD, putative efflux transporter, Mex_1p0311 [acrA], Mex_1p0909 [acrA], Mex_1p3543 [acrA], Mex_1p4203 [acrA]) + Mex_1p2661 [tolC]/Mex_1p5145 [tolC]/Mex_1p2489 [oprM].
- beta-Lactam antibiotics indirectly activates Mex_1p4428 [ampG] and oppB/Mex_1p4668 [oppA]/Mex_1p4670 [oppC].
- oppB/Mex_1p4668 [oppA]/Mex_1p4670 [oppC] indirectly activates Mex_1p3626 [nagZ].
- Mex_1p4428 [ampG] indirectly activates Mex_1p3626 [nagZ].

[Genes]
- Mex_1p4428: putative transport transmembrane protein, AmpG [K08218]
- Mex_1p3626: putative beta N-acetyl-glucosaminidase (nagZ-like) [K01207; EC 3.2.1.52]
- ampC (Mex_1p1373): beta-lactamase/D-ala carboxypeptidase; penicillin resistance, penicillin-binding protein (PBP) [K01467; EC 3.5.2.6]
- Mex_1p4668: putative ABC transporter protein, periplasmic substrate-binding component (tat pathway signal) [K15580]
- oppB (Mex_1p4669): oligopeptide transporter subunit; membrane component of ABC superfamily [K15581]
- Mex_1p4670: ABC transporter, permease protein, putative oligopeptide transport system permease protein, oppC-related [K15582]
- Mex_1p0311: putative HlyD family secretion protein precursor; putative efflux transporter, membrane fusion protein subunit precursor [K03585]
- Mex_1p0909: putative RND efflux transporter, membrane fusion protein subunit [K03585]
- acrA (Mex_1p2763): multidrug efflux system [K03585]
- Mex_1p3543: putative RND efflux transporter, membrane fusion protein subunit [K03585]
- Mex_1p4203: conserved hypothetical protein [K03585]
- ragD (Mex_1p4228): Efflux transporter, RND family, membrane fusion protein subunit [K03585]
- putative efflux transporter (Mex_1p4299): putative HlyD family secretion protein precursor [K03585]
- Mex_1p0312: efflux transporter (AcrB/AcrD/AcrF family multidrug efflux pump [K18138]
- acrF (Mex_1p0908): multidrug transport protein, acriflavin resistance protein F (RND family) [K18138]
- Mex_1p2762: multidrug efflux system protein (acrB ou acrF) [K18138]
- Mex_1p3542: multidrug efflux system protein (acrB ou acrF) [K18138]
- Mex_1p4202: transporter, hydrophobe/amphiphile efflux-1 (HAE1) family [K18138]
- ragC (Mex_1p4229): multidrug efflux pump [K18138]
- Mex_1p4300: efflux transporter, AcrB/AcrD/AcrF family protein [K18138]
- Mex_1p2489: putative outer membrane lipoprotein precursor [K18139]
- Mex_1p2661: conserved hypothetical protein [K12340]
- Mex_1p5145: putative type I secretion outer membrane protein, TolC precursor [K12340]
- Mex_1p0533: Penicillin-binding protein 1A [K05366; EC 2.4.99.28, 3.4.16.4]
- Mex_1p0699: putative penicillin-binding protein [K05366; EC 2.4.99.28, 3.4.16.4]
- Mex_1p1030: putative bifunctional N-terminal transglycosylase/C-terminal transpeptidase [K05366; EC 2.4.99.28, 3.4.16.4]
- Mex_1p3919: putative bifunctional N-terminal transglycosylase/C-terminal transpeptidase precursor; 1A family penicillin-binding protein [K05366; EC 2.4.99.28, 3.4.16.4]
- pbpC (Mex_1p5233): penicillin-binding protein [K05366; EC 2.4.99.28, 3.4.16.4]
- Mex_2p0594: putative penicillin-binding protein 1A [K05366; EC 2.4.99.28, 3.4.16.4]
- ftsI (Mex_1p5088): Peptidoglycan glycosyltransferase (penicillin-binding protein) [K03587; EC 3.4.16.4]

[Related pathways]
- Peptidoglycan biosynthesis
